Riboflavin metabolism - Francisella tularensis subsp. tularensis TI0902
KEGG pathway ftt00740
Organism: Francisella tularensis subsp. tularensis TI0902 (Prokaryotes > Bacteria > other Gammaproteobacteria > Francisella)
Projected from a reference pathway through KEGG orthologs, so not all of it need apply to this organism.
Class: Metabolism > Metabolism of cofactors and vitamins

Riboflavin biosynthesis, plants and bacteria, GTP => riboflavin/FMN/FAD (module M00125, partly present):
Step 1: GTP => 2,5-Diamino-6-(5-phospho-D-ribosylamino)pyrimidin-4(3H)-one. GTP + 4 H2O <=> Formate + 2,5-Diamino-6-(5-phospho-D-ribosylamino)pyrimidin-4(3H)-one + 2 Orthophosphate (R00425, EC 3.5.4.25). Catalysed by 3,4-dihydroxy 2-butanone 4-phosphate synthase / GTP cyclohydrolase II: ribA (FTV_1592).
Step 2: 2,5-Diamino-6-(5-phospho-D-ribosylamino)pyrimidin-4(3H)-one => 5-Amino-6-(5'-phosphoribosylamino)uracil. 2,5-Diamino-6-(5-phospho-D-ribosylamino)pyrimidin-4(3H)-one + H2O <=> 5-Amino-6-(5'-phosphoribosylamino)uracil + Ammonia (R03459, EC 3.5.4.26). Catalysed by diaminohydroxyphosphoribosylaminopyrimidine deaminase / 5-amino-6-(5-phosphoribosylamino)uracil reductase: ribD (FTV_1590).
Step 3: 5-Amino-6-(5'-phosphoribosylamino)uracil => 5-Amino-6-(5'-phospho-D-ribitylamino)uracil. 5-Amino-6-(5'-phospho-D-ribitylamino)uracil + NADP+ <=> 5-Amino-6-(5'-phosphoribosylamino)uracil + NADPH + H+ (R03458, EC 1.1.1.193). Catalysed by diaminohydroxyphosphoribosylaminopyrimidine deaminase / 5-amino-6-(5-phosphoribosylamino)uracil reductase: ribD.
Step 4: 5-Amino-6-(5'-phospho-D-ribitylamino)uracil => 5-Amino-6-(1-D-ribitylamino)uracil. Reaction R07280. No gene is listed for this step.
Step 5: New starting compound: D-Ribulose 5-phosphate => L-3,4-Dihydroxybutan-2-one 4-phosphate. D-Ribulose 5-phosphate <=> L-3,4-Dihydroxybutan-2-one 4-phosphate + Formate (R07281, EC 4.1.99.12). Catalysed by 3,4-dihydroxy 2-butanone 4-phosphate synthase / GTP cyclohydrolase II: ribA.
Step 6: 5-Amino-6-(1-D-ribitylamino)uracil + L-3,4-Dihydroxybutan-2-one 4-phosphate => 6,7-Dimethyl-8-(D-ribityl)lumazine. 5-Amino-6-(1-D-ribitylamino)uracil + L-3,4-Dihydroxybutan-2-one 4-phosphate <=> 6,7-Dimethyl-8-(D-ribityl)lumazine + 2 H2O + Orthophosphate (R04457, EC 2.5.1.78). Catalysed by 6,7-dimethyl-8-ribityllumazine synthase: ribH (FTV_1593).
Step 7: 6,7-Dimethyl-8-(D-ribityl)lumazine => Riboflavin. 2 6,7-Dimethyl-8-(D-ribityl)lumazine <=> Riboflavin + 5-Amino-6-(1-D-ribitylamino)uracil (R00066, EC 2.5.1.9). Catalysed by riboflavin synthase: ribB (FTV_1591).
Step 8: Riboflavin => FMN. ATP + Riboflavin <=> ADP + FMN (R00549, EC 2.7.1.26). Catalysed by riboflavin kinase / FMN adenylyltransferase: ribF (FTV_0871).
Step 9: FMN => FAD. ATP + FMN <=> Diphosphate + FAD (R00161, EC 2.7.7.2). Catalysed by riboflavin kinase / FMN adenylyltransferase: ribF.

Compounds on the reference map, across all species:
FAD; GTP; FMN; D-Ribulose 5-phosphate; Dimethylallyl diphosphate; Riboflavin; Ribitol; Reduced riboflavin; 5-Amino-6-(5'-phosphoribosylamino)uracil; 2,5-Diamino-6-(5-phospho-D-ribosylamino)pyrimidin-4(3H)-one; FADH2; Prenol; Lumichrome; Reduced FMN; Dimethylbenzimidazole; 6,7-Dimethyl-8-(D-ribityl)lumazine; 5-Amino-6-(5'-phospho-D-ribitylamino)uracil; 5-Amino-6-(1-D-ribitylamino)uracil; 7-Hydroxy-6-methyl-8-ribityllumazine; L-3,4-Dihydroxybutan-2-one 4-phosphate; 2-Amino-5-formylamino-6-(5-phospho-D-ribosylamino)pyrimidin-4(3H)-one; 2,5-Diamino-6-(5-phospho-D-ribitylamino)pyrimidin-4(3H)-one; Dimethylallyl phosphate; Prenylated FMNH2

Related pathways:
- Pentose phosphate pathway; Pentose and glucuronate interconversions; Purine metabolism; Porphyrin metabolism; Terpenoid backbone biosynthesis
